Glycerolipid metabolism - Pseudoalteromonas sp. NC201
KEGG pathway psen00561
Organism: Pseudoalteromonas sp. NC201 (Prokaryotes > Bacteria > other Gammaproteobacteria > Pseudoalteromonas)
The steps and any description are KEGG's general ones. This genome's genes are matched to them by orthology.
Class: Metabolism > Lipid metabolism

Acylglycerol degradation (module M00098, partly present):
1) Triacylglycerol => 1,2-Diacyl-sn-glycerol. Triacylglycerol + H2O <=> 1,2-Diacyl-sn-glycerol + Fatty acid (R02250, EC 3.1.1.3). Catalysed by triacylglycerol lipase: lip (PNC201_20685).
2) 1,2-Diacyl-sn-glycerol => 1-Acylglycerol. 1,2-Diacyl-sn-glycerol + H2O <=> 1-Acylglycerol + Fatty acid (R02687, EC 3.1.1.3). Catalysed by triacylglycerol lipase: lip.
3) 1-Acylglycerol => Glycerol. Reaction R01351. No gene is listed for this step.

Further reactions:
sn-Glycerol 3-phosphate => 1-Acyl-sn-glycerol 3-phosphate. sn-Glycerol 3-phosphate + Acyl-CoA <=> 1-Acyl-sn-glycerol 3-phosphate + CoA (R00851, EC 2.3.1.15). Catalysed by glycerol-3-phosphate O-acyltransferase: plsB (PNC201_01040).
1-Acyl-sn-glycerol 3-phosphate => Phosphatidate. Phosphatidate + CoA <=> 1-Acyl-sn-glycerol 3-phosphate + Acyl-CoA (R02241, EC 2.3.1.51). Catalysed by 1-acyl-sn-glycerol-3-phosphate acyltransferase: plsC1 (PNC201_15290).
Acyl phosphate + sn-Glycerol 3-phosphate => 1-Acyl-sn-glycerol 3-phosphate. Acyl phosphate + sn-Glycerol 3-phosphate <=> 1-Acyl-sn-glycerol 3-phosphate + Orthophosphate (R12241, EC 2.3.1.275). Catalysed by acyl phosphate:glycerol-3-phosphate acyltransferase: plsY (PNC201_14420).
1,2-Diacyl-sn-glycerol => Phosphatidate. ATP + 1,2-Diacyl-sn-glycerol <=> ADP + Phosphatidate (R02240, EC 2.7.1.107). Catalysed by diacylglycerol kinase (ATP): dgkA2 (PNC201_14390), dgkA1 (PNC201_10180); diacylglycerol kinase (ATP): bmrU (PNC201_00260).
D-Glycerate => 3-Phospho-D-glycerate. ATP + D-Glycerate <=> ADP + 3-Phospho-D-glycerate (R01514, EC 2.7.1.31). Catalysed by D-glycerate 3-kinase: PNC201_18000.
Acyl-[acyl-carrier protein] => Acyl phosphate. Acyl-[acyl-carrier protein] + Orthophosphate <=> Acyl phosphate + Acyl-carrier protein (R12240, EC 2.3.1.274). Catalysed by phosphate acyltransferase: plsX (PNC201_09950).
